Transport in an organism or community that the file does not name
Subsystem of A_bin.23 (SizheQiu/OralMicroIX), a genome-scale metabolic model of an organism or community that the file does not name. It holds 82 reactions and 22 genes.
The model file names no subsystems; reactions are grouped by the subsystem or pathway that their identifiers have in BiGG, VMH, KEGG or MetaCyc, so a group may be only a fragment of its pathway.

1. 3 methylbutanoic acid transport H symport (3MBAt6)
   3 methylbutanoic acid [cytosol] + H+ [cytosol] <-> 3 methylbutanoic acid [extracellular space] + H+ [extracellular space]

2. Acetate reversible transport via proton symport (ACt2r_1)
   Acetate [cytosol] + H+ [extracellular space] -> Acetate [extracellular space] + H+ [cytosol]

3. Adenosine transport in via proton symport (ADNt2)
   Adenosine [extracellular space] + H+ [extracellular space] -> Adenosine [cytosol] + H+ [cytosol]
   Rhea 29987, 29988; MetaNetX MNXR95461

4. Dipeptide transport via ABC system ala-gln (ALAGLNtr)
   Ala-Gln [extracellular space] + ATP [cytosol] + H2O [cytosol] -> ADP [cytosol] + Ala-Gln [cytosol] + H+ [cytosol] + Phosphate [cytosol]

5. Dipeptide transport via ABC system ala-gly (ALAGLYtr)
   L-alanylglycine [extracellular space] + ATP [cytosol] + H2O [cytosol] -> ADP [cytosol] + L-alanylglycine [cytosol] + H+ [cytosol] + Phosphate [cytosol]

6. Dipeptide transport via ABC system ala-his (ALAHIStr)
   Ala-His [extracellular space] + ATP [cytosol] + H2O [cytosol] -> ADP [cytosol] + Ala-His [cytosol] + H+ [cytosol] + Phosphate [cytosol]

7. Dipeptide transport via ABC system ala-leu (ALALEUt)
   Ala-Leu [extracellular space] + ATP [cytosol] + H2O [cytosol] -> ADP [cytosol] + Ala-Leu [cytosol] + H+ [cytosol] + Phosphate [cytosol]

8. Dipeptide transport via ABC system ala-thr (ALATHRtr)
   Ala-L-Thr-L [extracellular space] + ATP [cytosol] + H2O [cytosol] -> ADP [cytosol] + Ala-L-Thr-L [cytosol] + H+ [cytosol] + Phosphate [cytosol]

9. L-alanine transport via ABC system (ALAabc)
   L-Alanine [extracellular space] + ATP [cytosol] + H2O [cytosol] -> ADP [cytosol] + L-Alanine [cytosol] + H+ [cytosol] + Phosphate [cytosol]
   Genes: k141_2237765_length_1816_cov_8_9988_1
   MetaNetX MNXR95703

10. L-arabinose transport via proton symport (ARBt2r)
   L-Arabinose [extracellular space] + H+ [extracellular space] -> L-Arabinose [cytosol] + H+ [cytosol]
   Genes: k141_491615_length_3982_cov_10_0000_5
   MetaNetX MNXR95936

11. Arginineornithine antiporter (ARGORNt3)
   L-Arginine [extracellular space] + L Ornithine [cytosol] <-> L-Arginine [cytosol] + L Ornithine [extracellular space]

12. L-aspartate transport via ABC system (ASPabc), EC 3.6.3.21
   L-Aspartate [extracellular space] + ATP [cytosol] + H2O [cytosol] -> ADP [cytosol] + L-Aspartate [cytosol] + H+ [cytosol] + Phosphate [cytosol]
   Genes: k141_2237765_length_1816_cov_8_9988_1
   Rhea 29039, 29040; MetaNetX MNXR96103

13. Calcium efflux  via ABC system (CA2abc1), EC 3.6.3.8
   ATP [cytosol] + Calcium [cytosol] + H2O [cytosol] -> ADP [cytosol] + Calcium [extracellular space] + H+ [cytosol] + Phosphate [cytosol]
   Genes: k141_1297944_length_2755_cov_6_1890_1 or k141_2582917_length_1500_cov_8_0000_1
   Rhea 18105, 18106; MetaNetX MNXR96435

14. Cellobiose transport (transport mechanism unknown - evidence from biolog data) (CELLB_Et)
   Cellobiose [extracellular space] <-> Cellobiose [cytosol]

15. Cellobiose transport via ATP transporter (CELLBabc)
   ATP [cytosol] + Cellobiose [extracellular space] + H2O [cytosol] -> ADP [cytosol] + Cellobiose [cytosol] + H+ [cytosol] + Phosphate [cytosol]
   Genes: k141_2237765_length_1816_cov_8_9988_1
   MetaNetX MNXR96587

16. COAt
   CoA [extracellular space] <-> CoA [cytosol]
   MetaNetX MNXR96815

17. Cobalt transport via ABC system (COabc)
   ATP [cytosol] + Co2+ [extracellular space] + H2O [cytosol] -> ADP [cytosol] + Co2+ [cytosol] + H+ [cytosol] + Phosphate [cytosol]
   Genes: k141_933068_length_1579_cov_5_1293_1 or (k141_2448464_length_3177_cov_4_8682_3 and k141_788983_length_1040_cov_4_8265_1)
   Rhea 32779, 32780; MetaNetX MNXR96862

18. L-cysteine transport via ABC system (CYSabc), EC 3.6.3.21
   ATP [cytosol] + L-Cysteine [extracellular space] + H2O [cytosol] -> ADP [cytosol] + L-Cysteine [cytosol] + H+ [cytosol] + Phosphate [cytosol]
   Genes: k141_2237765_length_1816_cov_8_9988_1
   Rhea 29783, 29784; MetaNetX MNXR97025

19. Major Facilitator(MFS) TCDB:2.A.1.14.6 (Clt)
   Chloride [extracellular space] <-> Chloride [cytosol]
   Rhea 29823, 29824; MetaNetX MNXR96797

20. Copper transport via ABC system (Cuabc), EC 3.6.3.4
   ATP [cytosol] + Copper [extracellular space] + H2O [cytosol] -> ADP [cytosol] + Copper [cytosol] + H+ [cytosol] + Phosphate [cytosol]
   Rhea 10376, 10377; MetaNetX MNXR96952

21. Dodecanoate transport via proton symport (DDCAt2pp)
   Dodecanoate (n-C12:0) [periplasm] + H+ [periplasm] -> Dodecanoate (n-C12:0) [cytosol] + H+ [cytosol]
   MetaNetX MNXR97210

22. Dipeptide transport via ABC system  ala asp (DIPEPabc1)
   Ala L asp L [extracellular space] + ATP [cytosol] + H2O [cytosol] -> ADP [cytosol] + Ala L asp L [cytosol] + H+ [cytosol] + Phosphate [cytosol]
   Rhea 37263, 37264; MetaNetX MNXR97467

23. Dipeptide transport via ABC system  gly glu (DIPEPabc10)
   ATP [cytosol] + Gly glu L [extracellular space] + H2O [cytosol] -> ADP [cytosol] + Gly glu L [cytosol] + H+ [cytosol] + Phosphate [cytosol]
   MetaNetX MNXR97468

24. Dipeptide transport via ABC system  met ala (DIPEPabc12)
   ATP [cytosol] + H2O [cytosol] + Met L ala L C8H16N2O3S [extracellular space] -> ADP [cytosol] + H+ [cytosol] + Met L ala L C8H16N2O3S [cytosol] + Phosphate [cytosol]
   MetaNetX MNXR97470

25. Dipeptide transport via ABC system  gly asp (DIPEPabc13)
   ATP [cytosol] + Gly asp L [extracellular space] + H2O [cytosol] -> ADP [cytosol] + Gly asp L [cytosol] + H+ [cytosol] + Phosphate [cytosol]
   MetaNetX MNXR142734

26. Dipeptide transport via ABC system  gly pro L (DIPEPabc14)
   ATP [cytosol] + Gly pro L C7H12N2O3 [extracellular space] + H2O [cytosol] -> ADP [cytosol] + Gly pro L C7H12N2O3 [cytosol] + H+ [cytosol] + Phosphate [cytosol]
   MetaNetX MNXR97472

27. Dipeptide transport via ABC system  cgly (DIPEPabc15)
   ATP [cytosol] + Cys Gly [extracellular space] + H2O [cytosol] -> ADP [cytosol] + Cys Gly [cytosol] + H+ [cytosol] + Phosphate [cytosol]
   MetaNetX MNXR96656

28. Dipeptide transport via ABC system  ala glu (DIPEPabc3)
   Ala L glu L [extracellular space] + ATP [cytosol] + H2O [cytosol] -> ADP [cytosol] + Ala L glu L [cytosol] + H+ [cytosol] + Phosphate [cytosol]
   MetaNetX MNXR97474

29. Dipeptide transport via ABC system  gly asn (DIPEPabc8)
   ATP [cytosol] + Gly asn L [extracellular space] + H2O [cytosol] -> ADP [cytosol] + Gly asn L [cytosol] + H+ [cytosol] + Phosphate [cytosol]
   MetaNetX MNXR97479

30. DTMP transport inout via proton symport (DTMPt6)
   DTMP [extracellular space] + H+ [extracellular space] -> DTMP [cytosol] + H+ [cytosol]
   MetaNetX MNXR97805

31. Iron (II) transport via ABC system (FE2abc)
   ATP [cytosol] + Fe2+ [extracellular space] + H2O [cytosol] -> ADP [cytosol] + Fe2+ [cytosol] + H+ [cytosol] + Phosphate [cytosol]
   Genes: k141_327418_length_3854_cov_4_0000_3 or k141_602246_length_5220_cov_6_0000_5
   MetaNetX MNXR99504

32. Iron (III) transport via ABC system (FE3abc), EC 3.6.3.30
   ATP [cytosol] + Iron (Fe3+) [extracellular space] + H2O [cytosol] -> ADP [cytosol] + Iron (Fe3+) [cytosol] + H+ [cytosol] + Phosphate [cytosol]
   Genes: k141_1590555_length_3420_cov_7_0000_2
   Rhea 12332, 12333; MetaNetX MNXR99525

33. G6P_Bt
   Beta D glucose 6 phosphate [extracellular space] <-> Beta D glucose 6 phosphate [cytosol]

34. Glucose-6-phosphate transport via phosphate antiport (G6Pt6_2)
   D-Glucose 6-phosphate [extracellular space] + 2 Phosphate [cytosol] -> D-Glucose 6-phosphate [cytosol] + 2 Phosphate [extracellular space]
   MetaNetX MNXR99913

35. Galactose transport via PTS (GALpts)
   D-Galactose [extracellular space] + Phosphoenolpyruvate [cytosol] <-> D-Galactose 6-phosphate [cytosol] + Pyruvate [cytosol]

36. D-glucose transport via ABC system (GLCabc), EC 3.6.3.17
   ATP [cytosol] + D-Glucose [extracellular space] + H2O [cytosol] -> ADP [cytosol] + D-Glucose [cytosol] + H+ [cytosol] + Phosphate [cytosol]
   Genes: k141_177154_length_1717_cov_5_4499_1 or k141_491615_length_3982_cov_10_0000_4 or k141_491615_length_3982_cov_10_0000_5
   MetaNetX MNXR100236

37. L-glutamine transport via ABC system (GLNabc), EC 3.6.3.21
   ATP [cytosol] + L-Glutamine [extracellular space] + H2O [cytosol] -> ADP [cytosol] + L-Glutamine [cytosol] + H+ [cytosol] + Phosphate [cytosol]
   Genes: k141_2237765_length_1816_cov_8_9988_1
   Rhea 29895, 29896; MetaNetX MNXR100258

38. L-glutamate transport via ABC system (GLUabc), EC 3.6.3.21
   ATP [cytosol] + L-Glutamate [extracellular space] + H2O [cytosol] -> ADP [cytosol] + L-Glutamate [cytosol] + H+ [cytosol] + Phosphate [cytosol]
   Genes: k141_2237765_length_1816_cov_8_9988_1
   Rhea 29035, 29036; MetaNetX MNXR100299

39. Glycine betaine transport via ABC system (GLYBabc)
   ATP [cytosol] + Glycine betaine [extracellular space] + H2O [cytosol] -> ADP [cytosol] + Glycine betaine [cytosol] + H+ [cytosol] + Phosphate [cytosol]
   Genes: k141_1590555_length_3420_cov_7_0000_2
   Rhea 32783, 32784; MetaNetX MNXR100314

40. Sn-Glycerol 3-phosphate transport via ABC system (GLYC3Pabc), EC 3.6.3.20
   ATP [cytosol] + Glycerol 3-phosphate [extracellular space] + H2O [cytosol] -> ADP [cytosol] + Glycerol 3-phosphate [cytosol] + H+ [cytosol] + Phosphate [cytosol]
   Genes: k141_177154_length_1717_cov_5_4499_1
   Rhea 21668, 21669; MetaNetX MNXR100320

41. Gly-Cys ABC transporters (GLYCYSabc)
   ATP [cytosol] + Gly-Cys [extracellular space] + H2O [cytosol] -> ADP [cytosol] + Gly-Cys [cytosol] + Phosphate [cytosol]

42. Dipeptide transport via ABC system gly-gln (GLYGLNtr)
   ATP [cytosol] + Gly-Gln [extracellular space] + H2O [cytosol] -> ADP [cytosol] + Gly-Gln [cytosol] + H+ [cytosol] + Phosphate [cytosol]

43. Tripeptide transport (GLYGLYGLNtr)
   ATP [cytosol] + Glycine-glycine-glutamine tripeptide [extracellular space] + H2O [cytosol] -> ADP [cytosol] + Glycine-glycine-glutamine tripeptide [cytosol] + H+ [cytosol] + Phosphate [cytosol]

44. Gly-Leu ABC transporters (GLYLEUtr)
   ATP [cytosol] + Gly-Leu [extracellular space] + H2O [cytosol] -> ADP [cytosol] + Gly-Leu [cytosol] + Phosphate [cytosol]

45. Dipeptide transport via ABC system gly-met (GLYMETtr)
   ATP [cytosol] + Gly-Met [extracellular space] + H2O [cytosol] -> ADP [cytosol] + Gly-Met [cytosol] + H+ [cytosol] + Phosphate [cytosol]

46. Gly-Phe ABC transporters (GLYPHEtr)
   ATP [cytosol] + Gly-Phe [extracellular space] + H2O [cytosol] -> ADP [cytosol] + Gly-Phe [cytosol] + Phosphate [cytosol]

47. Gly-Try ABC transporters (GLYTYRabc)
   ATP [cytosol] + Gly-Tyr [extracellular space] + H2O [cytosol] -> ADP [cytosol] + Gly-Tyr [cytosol] + Phosphate [cytosol]

48. GMP transport inout via proton symport (GMPt6)
   GMP [extracellular space] + H+ [extracellular space] -> GMP [cytosol] + H+ [cytosol]
   MetaNetX MNXR100385

49. H2s transport (diffusion) (H2St1)
   Hydrogen sulfide [cytosol] <-> Hydrogen sulfide [extracellular space]
   Genes: none (spontaneous)
   MetaNetX MNXR100494

50. Hexadecanoate transport via proton symport (HDCAt2)
   H+ [extracellular space] + Hexadecanoate (n-C16:0) [extracellular space] -> H+ [cytosol] + Hexadecanoate (n-C16:0) [cytosol]
   MetaNetX MNXR100583

51. Heme transport via ABC system (HEMEti), EC 3.6.3.41
   ATP [cytosol] + H2O [cytosol] + Protoheme [extracellular space] -> ADP [cytosol] + H+ [cytosol] + Protoheme [cytosol] + Phosphate [cytosol]
   Rhea 19261, 19262; MetaNetX MNXR100597

52. L-histidine transport via ABC system (HISabc), EC 3.6.3.21
   ATP [cytosol] + H2O [cytosol] + L-Histidine [extracellular space] -> ADP [cytosol] + H+ [cytosol] + L-Histidine [cytosol] + Phosphate [cytosol]
   Genes: k141_2237765_length_1816_cov_8_9988_1
   Rhea 29891, 29892; MetaNetX MNXR100644

53. L-isoleucine transport via ABC system (ILEabc)
   ATP [cytosol] + H2O [cytosol] + L-Isoleucine [extracellular space] -> ADP [cytosol] + H+ [cytosol] + L-Isoleucine [cytosol] + Phosphate [cytosol]
   Genes: k141_2237765_length_1816_cov_8_9988_1
   Rhea 29819, 29820; MetaNetX MNXR100821

54. Myo-Inositol transport (transport mechanism unknown - evidence from biolog data) (INOST_Et)
   Myo-Inositol [extracellular space] <-> Myo-Inositol [cytosol]

55. Inositol transport in via ABC transport (INSTabc)
   ATP [cytosol] + H2O [cytosol] + Myo-Inositol [extracellular space] -> ADP [cytosol] + H+ [cytosol] + Myo-Inositol [cytosol] + Phosphate [cytosol]
   Genes: k141_177154_length_1717_cov_5_4499_1
   MetaNetX MNXR100846

56. Lactose transport via ABC system (import) (LCTSabc)
   ATP [cytosol] + H2O [cytosol] + Lactose [extracellular space] -> ADP [cytosol] + H+ [cytosol] + Lactose [cytosol] + Phosphate [cytosol]
   Genes: k141_491615_length_3982_cov_10_0000_4
   MetaNetX MNXR101024

57. L-leucine transport via ABC system (LEUabc)
   ATP [cytosol] + H2O [cytosol] + L-Leucine [extracellular space] -> ADP [cytosol] + H+ [cytosol] + L-Leucine [cytosol] + Phosphate [cytosol]
   Genes: k141_2237765_length_1816_cov_8_9988_1
   Rhea 29807, 29808; MetaNetX MNXR101054

58. Tripeptide transport (LYSGLUGLYtr)
   ATP [cytosol] + H2O [cytosol] + Lysine-glutamine-glycine tripeptide [extracellular space] -> ADP [cytosol] + H+ [cytosol] + Lysine-glutamine-glycine tripeptide [cytosol] + Phosphate [cytosol]

59. MALTHPabc
   ATP [cytosol] + H2O [cytosol] + Maltoheptaose [extracellular space] -> ADP [cytosol] + H+ [cytosol] + Maltoheptaose [cytosol] + Phosphate [cytosol]
   Genes: k141_177154_length_1717_cov_5_4499_1
   MetaNetX MNXR101352

60. Maltohexaose transport via ABC system (MALTHXabc)
   ATP [cytosol] + H2O [cytosol] + Maltohexaose [extracellular space] -> ADP [cytosol] + H+ [cytosol] + Maltohexaose [cytosol] + Phosphate [cytosol]
   Genes: k141_177154_length_1717_cov_5_4499_1
   MetaNetX MNXR101353

61. Maltotriose transport via ABC system (MALTTRabc), EC 3.6.3
   ATP [cytosol] + H2O [cytosol] + Maltotriose [extracellular space] -> ADP [cytosol] + H+ [cytosol] + Maltotriose [cytosol] + Phosphate [cytosol]
   Genes: k141_177154_length_1717_cov_5_4499_1
   MetaNetX MNXR101358

62. Maltose transport via ABC system (MALTabc), EC 3.6.3.19
   ATP [cytosol] + H2O [cytosol] + Maltose [extracellular space] -> ADP [cytosol] + H+ [cytosol] + Maltose [cytosol] + Phosphate [cytosol]
   Genes: k141_177154_length_1717_cov_5_4499_1 or k141_491615_length_3982_cov_10_0000_4 or k141_491615_length_3982_cov_10_0000_5
   Rhea 22132, 22133; MetaNetX MNXR101362

63. D-methionine transport via ABC system (METDabc)
   ATP [cytosol] + H2O [cytosol] + D-Methionine [extracellular space] -> ADP [cytosol] + H+ [cytosol] + D-Methionine [cytosol] + Phosphate [cytosol]
   Genes: k141_2237765_length_1816_cov_8_9988_1
   Rhea 29767, 29768; MetaNetX MNXR101472

64. L-methionine transport via ABC system (METabc)
   ATP [cytosol] + H2O [cytosol] + L-Methionine [extracellular space] -> ADP [cytosol] + H+ [cytosol] + L-Methionine [cytosol] + Phosphate [cytosol]
   Genes: k141_2237765_length_1816_cov_8_9988_1
   Rhea 29779, 29780; MetaNetX MNXR101489

65. Magnesium transport in/out via permease (no H+) (MGt5)
   Magnesium [cytosol] <-> Magnesium [extracellular space]
   Rhea 29827, 29828; MetaNetX MNXR101507

66. Manganese transport via ABC system (MNabc), EC 3.6.3.35
   ATP [cytosol] + H2O [cytosol] + Manganese [extracellular space] -> ADP [cytosol] + H+ [cytosol] + Manganese [cytosol] + Phosphate [cytosol]
   Genes: k141_463974_length_4528_cov_8_0000_1
   Rhea 17365, 17366; MetaNetX MNXR101680

67. Octadecanoate transport via proton symport (OCDCAt2pp)
   H+ [periplasm] + Octadecanoate (n-C18:0) [periplasm] -> H+ [cytosol] + Octadecanoate (n-C18:0) [cytosol]
   MetaNetX MNXR102142

68. Octadecenoate transport via proton symport (OCDCEAt2pp)
   H+ [periplasm] + Octadecenoate (n-C18:1) [periplasm] -> H+ [cytosol] + Octadecenoate (n-C18:1) [cytosol]
   MetaNetX MNXR102143

69. Tripeptide Opp3 transport (PROHISGLUtr)
   ATP [cytosol] + H2O [cytosol] + Proline-histidine-glutamine tripeptide [extracellular space] -> ADP [cytosol] + H+ [cytosol] + Phosphate [cytosol] + Proline-histidine-glutamine tripeptide [cytosol]
   Genes: k141_2438175_length_1498_cov_9_0000_1 and k141_881613_length_4502_cov_7_9647_1 and k141_881613_length_4502_cov_7_9647_2

70. L-proline transport via ABC system (PROabc)
   ATP [cytosol] + H2O [cytosol] + L-Proline [extracellular space] -> ADP [cytosol] + H+ [cytosol] + Phosphate [cytosol] + L-Proline [cytosol]
   Genes: k141_1590555_length_3420_cov_7_0000_2 or k141_2237765_length_1816_cov_8_9988_1
   Rhea 29815, 29816; MetaNetX MNXR103210

71. Putrescine transport via ABC system (PTRCabc), EC 3.6.3.31
   ATP [cytosol] + H2O [cytosol] + Putrescine [extracellular space] -> ADP [cytosol] + H+ [cytosol] + Phosphate [cytosol] + Putrescine [cytosol]
   Genes: k141_2237765_length_1816_cov_8_9988_1 or (k141_1301586_length_3589_cov_3_0418_2 and k141_1301586_length_3589_cov_3_0418_3) or (k141_1301586_length_3589_cov_3_0418_1 and k141_1301586_length_3589_cov_3_0418_2 and k141_1301586_length_3589_cov_3_0418_3)
   Rhea 29995, 29996; MetaNetX MNXR103338

72. Quinate transport (transport mechanism unknown - evidence from biolog data) (QUIN_Et)
   Quinate [extracellular space] <-> Quinate [cytosol]

73. Riboflavin transport in via proton symport (RIBFLVt2)
   H+ [extracellular space] + Riboflavin C17H20N4O6 [extracellular space] -> H+ [cytosol] + Riboflavin C17H20N4O6 [cytosol]
   Genes: k141_2448464_length_3177_cov_4_8682_3 and k141_933068_length_1579_cov_5_1293_2
   MetaNetX MNXR104030

74. D-ribose transport via ABC system (RIBabc), EC 3.6.3.17
   ATP [cytosol] + H2O [cytosol] + D-Ribose [extracellular space] -> ADP [cytosol] + H+ [cytosol] + Phosphate [cytosol] + D-Ribose [cytosol]
   Genes: k141_177154_length_1717_cov_5_4499_1 or k141_1840742_length_2597_cov_4_6205_2 or k141_491615_length_3982_cov_10_0000_4 or k141_491615_length_3982_cov_10_0000_5
   Rhea 29903, 29904; MetaNetX MNXR104034

75. Tripeptide transport (SERGLUGLNtr)
   ATP [cytosol] + H2O [cytosol] + Serine-glutamine-glycine tripeptide [extracellular space] -> ADP [cytosol] + H+ [cytosol] + Phosphate [cytosol] + Serine-glutamine-glycine tripeptide [cytosol]
   Genes: k141_2438175_length_1498_cov_9_0000_1 and k141_881613_length_4502_cov_7_9647_1 and k141_881613_length_4502_cov_7_9647_2

76. Spermidine transport via ABC system (SPMDabc), EC 3.6.3.31
   ATP [cytosol] + H2O [cytosol] + Spermidine [extracellular space] -> ADP [cytosol] + H+ [cytosol] + Phosphate [cytosol] + Spermidine [cytosol]
   Genes: k141_1301586_length_3589_cov_3_0418_1 or k141_1301586_length_3589_cov_3_0418_3 or k141_2237765_length_1816_cov_8_9988_1 or (k141_1301586_length_3589_cov_3_0418_2 and k141_1301586_length_3589_cov_3_0418_3)
   Rhea 29999, 30000; MetaNetX MNXR104494

77. Sulfur diffusion (St)
   Sulfur [extracellular space] <-> Sulfur [cytosol]
   Genes: none (spontaneous)
   MetaNetX MNXR138845

78. Tetradecanoate transport via proton symport (TTDCAt2pp)
   H+ [periplasm] + Tetradecanoate (n-C14:0) [periplasm] -> H+ [cytosol] + Tetradecanoate (n-C14:0) [cytosol]
   MetaNetX MNXR104971

79. L-valine transport via ABC system (VALabc)
   ATP [cytosol] + H2O [cytosol] + L-Valine [extracellular space] -> ADP [cytosol] + H+ [cytosol] + Phosphate [cytosol] + L-Valine [cytosol]
   Genes: k141_2237765_length_1816_cov_8_9988_1
   Rhea 29803, 29804; MetaNetX MNXR105187

80. Zinc transport via ABC system (ZNabc), EC 3.6.3.5
   ATP [cytosol] + H2O [cytosol] + Zinc [extracellular space] -> ADP [cytosol] + H+ [cytosol] + Phosphate [cytosol] + Zinc [cytosol]
   Genes: k141_1590555_length_3420_cov_7_0000_2
   Rhea 29795, 29796; MetaNetX MNXR105281

81. Acetoin transport via ABC system (ACTNabc)
   R Acetoin [extracellular space] + ATP [cytosol] + H2O [cytosol] -> R Acetoin [cytosol] + ADP [cytosol] + H+ [cytosol] + Phosphate [cytosol]
   Genes: k141_1424935_length_1070_cov_3_9290_1
   MetaNetX MNXR95424

82. Acetoin efflux  via ABC system (ACTNabc1)
   R Acetoin [cytosol] + ATP [cytosol] + H2O [cytosol] -> R Acetoin [extracellular space] + ADP [cytosol] + H+ [cytosol] + Phosphate [cytosol]
   Genes: k141_1424935_length_1070_cov_3_9290_1
   MetaNetX MNXR95425